A KEGG organism pathway
Organism: Streptomyces sp. CMC78 (Prokaryotes > Bacteria > Actinomycetota > Streptomyces)
Projected from a reference pathway through KEGG orthologs, so not all of it need apply to this organism.
Only part of this genome's gene assignments is listed here.

Genes
rnc (SCMC78_16890): ribonuclease III [K03685; EC 3.1.26.3]
orn (SCMC78_48930): oligoribonuclease [K13288; EC 3.1.-.-]

This pathway is Ribosome biogenesis in eukaryotes - Streptomyces sp. CMC78.
KEGG pathway stcm03008
Class: Genetic Information Processing > Translation
